One subsystem of 1196171.3 (emmamglass/PATHGENN), a genome-scale metabolic model of Listeria monocytogenes serotype 4b str. 02-1103: 8 reactions and 10 genes.
The model file names no subsystems; reactions are grouped by the subsystem or pathway that their identifiers have in BiGG, VMH, KEGG or MetaCyc, so a group may be only a fragment of its pathway.
Identifiers like lmog:BN389_08840 are KEGG genes, often of other species, which seem to stand in for this genome's matching genes.

1. Udp-N-Acetylmuramoyl-L-Alanyl-D-Glutamyl-L-Lysine:Alanyl-D-Alanine Ligase (Adp-Forming), EC 6.3.2.10
   UDP-N-acetylmuramoyl-L-alanyl-D-glutamyl-L-lysine + ATP + Ala-Ala <-> UDP-N-acetylmuramoyl-L-alanyl-D-glutamyl-L-lysyl-D-alanyl-D-alanine + ADP + Phosphate + H+  (cytosol)
   Genes: lmog:BN389_08840 or halk:CUU95_12670 or dsf:UWK_01734 or kim:G3T16_04170 or hmo:HM1_1592

2. Undecaprenyl-diphosphate phosphohydrolase, EC 3.6.1.27
   Bactoprenyl diphosphate + H2O -> Undecaprenylphosphate + Phosphate + 2 H+  (cytosol)
   Genes: lmf:LMOf2365_1645 or lmf:LMOf2365_2042

3. Udpmurac(Oyl-L-Ala-D-Gamma-Glu-L-Lys-D-Ala-D-Ala):Undecaprenyl-Phosphate Phospho-N-Acetylmuramoyl-Pentapeptide-Transferase, EC 2.7.8.13
   UDPMurAc(oyl-L-Ala-D-gamma-Glu-L-Lys-D-Ala-D-Ala) + Undecaprenylphosphate <-> MurAc(oyl-L-Ala-D-gamma-Glu-L-Lys-D-Ala-D-Ala)-diphospho- undecaprenol + UMP  (cytosol)
   Genes: lmc:Lm4b_02058

4. Udp-N-Acetylmuramoyl-L-Alanyl-Gamma-D-Glutamyl-Meso-2,6-Diaminopimeloyl-D-Alanyl-D-Alanine:Undecaprenyl-Phosphate Phospho-N-Acetylmuramoyl-Pentapeptide-Transferase, EC 2.7.8.13
   Undecaprenylphosphate + UDP-N-acetylmuramoyl-L-alanyl-D-glutamyl-6-carboxy-L-lysyl-D-alanyl- D-alanine <-> UMP + Undecaprenyl-diphospho-N-acetylmuramoyl-L-alanyl-D-glutamyl-meso-2-6-diaminopimeloyl-D-alanyl-D-alanine  (cytosol)
   Genes: lmc:Lm4b_02058

5. Udp-N-Acetyl-D-Glucosamine:Undecaprenyl-Diphospho-N-Acetylmuramoyl-L-Alanyl-Gamma-D-Glutamyl-Meso-2,6-Diaminopimeloyl-D-Alanyl-D-Alanine 4-Beta-N-Acetylglucosaminlytransferase, EC 2.4.1.227
   Undecaprenyl-diphospho-N-acetylmuramoyl-L-alanyl-D-glutamyl-meso-2-6-diaminopimeloyl-D-alanyl-D-alanine + UDP-N-acetylglucosamine <-> Undecaprenyl-diphospho-N-acetylmuramoyl--N-acetylglucosamine-L-ala-D-glu-meso-2-6-diaminopimeloyl-D-ala-D-ala + UDP  (cytosol)
   Genes: lmf:LMOf2365_2067 or lxy:O159_16300

6. Udp-N-Acetyl-D-Glucosamine:N-Acetyl-Alpha-D-Muramyl(Oyl-L-Ala-Gamma-D-Glu-L-Lys-D-Ala-D-Ala)-Diphosphoundecaprenol 4-Beta-N-Acetylglucosaminlytransferase, EC 2.4.1.227
   MurAc(oyl-L-Ala-D-gamma-Glu-L-Lys-D-Ala-D-Ala)-diphospho- undecaprenol + UDP-N-acetylglucosamine <-> Undecaprenyl-diphospho-N-acetylmuramoyl-(N-acetylglucosamine)-L-alanyl-gamma-D-glutamyl-L-lysyl-D-alanyl-D-alanine + UDP  (cytosol)
   Genes: lmf:LMOf2365_2067 or lxy:O159_16300

7. UDP-N-acetylmuramoyl-L-alanyl-D-glutamate:L-lysine ligase, EC 6.3.2.7
   ATP + L-Lysine + UDP-N-acetylmuramoyl-L-alanyl-D-glutamate -> UDP-N-acetylmuramoyl-L-alanyl-gamma-D-glutamyl-L-lysine + ADP + Phosphate + H+  (cytosol)

8. UDP-N-acetylmuramoyl-L-alanyl-D-glutamyl-L-lysine:alanyl-D-alanine, EC 6.3.2.10
   UDP-N-acetylmuramoyl-L-alanyl-gamma-D-glutamyl-L-lysine + ATP + Ala-Ala -> UDPMurAc(oyl-L-Ala-D-gamma-Glu-L-Lys-D-Ala-D-Ala) + ADP + Phosphate + H+  (cytosol)

Genes: lmog:BN389_08840, halk:CUU95_12670, dsf:UWK_01734, kim:G3T16_04170, hmo:HM1_1592, lmf:LMOf2365_1645, lmf:LMOf2365_2042, lmf:LMOf2365_2067, lxy:O159_16300, lmc:Lm4b_02058

Subsystem: Peptidoglycan biosynthesis